A KEGG organism pathway
Organism: Pseudoalteromonas sp. Xi13 (Prokaryotes > Bacteria > other Gammaproteobacteria > Pseudoalteromonas)
Projected from a reference pathway through KEGG orthologs, so not all of it need apply to this organism.
Only part of this genome's gene assignments is listed here.

Reactions
  L-Tyrosine <=> 3-(4-Hydroxyphenyl)pyruvate. L-Tyrosine + 2-Oxoglutarate <=> 3-(4-Hydroxyphenyl)pyruvate + L-Glutamate (R00734, EC 2.6.1.1). Catalysed by aspartate aminotransferase: EJ103_05050.

This pathway is Novobiocin biosynthesis - Pseudoalteromonas sp. Xi13.
KEGG pathway pxsi00401
Class: Metabolism > Biosynthesis of other secondary metabolites
